NT5008 (franciscozorrilla/melanie_screen_GEMs): 4 hydroxyphenylacetate catabolism
Organism: an organism or community that the file does not name
4 reactions and 1 gene.
The model file names no subsystems; reactions are grouped by the subsystem or pathway that their identifiers have in BiGG, VMH, KEGG or MetaCyc, so a group may be only a fragment of its pathway.

- FADH2 + O2 + 4-Hydroxyphenylacetate → FAD + H2O + 3-4-Dihydroxyphenylacetate in the cytosol. 4 hydroxyphenylacetate 3 monooxygenase FADH2 (EC 1.14.14.9), no gene assigned.
- O2 + 3-4-Dihydroxyphenylacetate → H+ + 2-Hydroxy-5-carboxymethylmuconate-Semialdehyde in the cytosol. 3 4 dihydroxyphenylacetate 2 3 dioxygenase (EC 1.13.11.15), no gene assigned.
- H2O + NAD+ + 2-Hydroxy-5-carboxymethylmuconate-Semialdehyde → 2 H+ + NADH + 5-Carboxymethyl-2-hydroxymuconate in the cytosol. 4 carboxy 2 hydroxymuconate 6 semialdehyde dehydrogenase (EC 1.2.1.60), no gene assigned.
- H+ + 5-Carboxy-2-oxohept-3-enedioate → CO2 + 2-Hydroxyhepta-2-4-dienedioate in the cytosol. 5 carboxy 2 oxohept 3 enedioate decarboxylation, encoded by NZ_AAXG02000012_1_51.